Pathway: Sulfur relay system - Methylobacterium sp. AMS5
KEGG pathway meta04122
Organism: Methylobacterium sp. AMS5 (Prokaryotes > Bacteria > Alphaproteobacteria > Methylobacterium)
The steps and any description are KEGG's general ones. This genome's genes are matched to them by orthology.
Class: Genetic Information Processing > Folding, sorting and degradation

Interactions and regulation (reference wiring, genes placed by orthology):
- Y590_09180 [iscS]/Y590_19775 [iscS] activates sseA.
- Y590_09180 [iscS]/Y590_19775 [iscS] activates Y590_03465 [tusA].
- Y590_13900 [moaD] binds Y590_07680 [moeB].
- Y590_13900 [moaD] activates Y590_07030 [MOCS2B].
- Y590_09180 [iscS]/Y590_19775 [iscS] activates Y590_07680 [moeB].

Genes:
- Y590_09180: cysteine desulfurase [K04487; EC 2.8.1.7]
- Y590_19775: cysteine desulfarase [K04487; EC 2.8.1.7]
- sseA (Y590_12265): 3-mercaptopyruvate sulfurtransferase [K01011; EC 2.8.1.1, 2.8.1.2]
- Y590_03465: response regulator SirA [K04085; EC 2.8.1.-]
- Y590_20415: thiouridylase [K00566; EC 2.8.1.13]
- Y590_07030: molybdenum cofactor biosynthesis protein MoaE [K03635; EC 2.8.1.12]
- Y590_12710: molybdenum cofactor biosynthesis protein MoeA [K03639; EC 4.1.99.22]
- Y590_13900: molybdenum cofactor biosynthesis protein MoaD [K03636]
- Y590_07680: thiamine biosynthesis protein ThiF [K21029; EC 2.7.7.80]
- moaC (Y590_23910): molybdenum cofactor biosynthesis protein MoaC [K03637; EC 4.6.1.17]
- Y590_03975: molybdopterin biosynthesis protein [K03638; EC 2.7.7.75]
- Y590_02060: thiamine biosynthesis protein ThiS [K03154]
